One carbon pool by folate - Streptomyces sp. SirexAA-E
KEGG pathway ssx00670
Organism: Streptomyces sp. SirexAA-E (Prokaryotes > Bacteria > Actinomycetota > Streptomyces)
Derived from the reference map by orthology, which does not show that the pathway is active here.
Only part of this genome's gene assignments is listed here.
Class: Metabolism > Metabolism of cofactors and vitamins

Cysteine biosynthesis, homocysteine + serine => cysteine (module M00338, complete in this genome)
1) L-Serine + L-Homocysteine => L-Cystathionine. L-Serine + L-Homocysteine <=> L-Cystathionine + H2O (R01290, EC 4.2.1.22). Catalysed by cystathionine beta-synthase: SACTE_2542.
2) L-Cystathionine => L-Cysteine. L-Cystathionine + H2O <=> L-Cysteine + Ammonia + 2-Oxobutanoate (R01001, EC 4.4.1.1). Catalysed by cystathionine gamma-lyase: SACTE_3354.

Methionine degradation (module M00035, partly present)
1) L-Methionine => S-Adenosyl-L-methionine. Orthophosphate + Diphosphate + S-Adenosyl-L-methionine <=> ATP + L-Methionine + H2O (R00177, EC 2.5.1.6). Catalysed by S-adenosylmethionine synthetase: SACTE_0880, SACTE_6324.
2) S-Adenosyl-L-methionine => S-Adenosyl-L-homocysteine. Reaction R04858.
3) S-Adenosyl-L-homocysteine => L-Homocysteine. S-Adenosyl-L-homocysteine + H2O <=> Adenosine + L-Homocysteine (R00192, EC 3.13.2.1). Catalysed by adenosylhomocysteinase: SACTE_2490.
4) L-Serine + L-Homocysteine => L-Cystathionine. Reaction R01290 (SACTE_2542), as in step 1 of module M00338.

C1-unit interconversion, prokaryotes (module M00140, partly present)
1) Tetrahydrofolate <=> 5,10-Methylenetetrahydrofolate. 5,10-Methylenetetrahydrofolate + Glycine + H2O <=> Tetrahydrofolate + L-Serine (R00945, EC 2.1.2.1). Catalysed by glycine hydroxymethyltransferase: SACTE_4538, SACTE_4559, SACTE_4669.
2) 5,10-Methylenetetrahydrofolate <=> 5,10-Methenyltetrahydrofolate. 5,10-Methylenetetrahydrofolate + NADP+ <=> 5,10-Methenyltetrahydrofolate + NADPH (R01220, EC 1.5.1.5). Catalysed by methylenetetrahydrofolate dehydrogenase (NADP+) / methenyltetrahydrofolate cyclohydrolase: SACTE_4081.
3) 5,10-Methenyltetrahydrofolate <=> 10-Formyltetrahydrofolate. 5,10-Methenyltetrahydrofolate + H2O <=> 10-Formyltetrahydrofolate + H+ (R01655, EC 3.5.4.9). Catalysed by methylenetetrahydrofolate dehydrogenase (NADP+) / methenyltetrahydrofolate cyclohydrolase: SACTE_4081.
4) 10-Formyltetrahydrofolate <=> Tetrahydrofolate. Reaction R00943.

Further reactions
Betaine aldehyde => Betaine. Betaine aldehyde + NAD+ + H2O <=> Betaine + NADH + 2 H+ (R02565, EC 1.2.1.8). Catalysed by betaine-aldehyde dehydrogenase: SACTE_4845, SACTE_4851, SACTE_5817.
Betaine aldehyde => Betaine. Betaine aldehyde + NADP+ + H2O <=> Betaine + NADPH + 2 H+ (R02566, EC 1.2.1.8). Catalysed by betaine-aldehyde dehydrogenase: SACTE_4845, SACTE_4851, SACTE_5817.
5-Methyltetrahydrofolate <=> Tetrahydrofolate. 5-Methyltetrahydrofolate + L-Homocysteine <=> Tetrahydrofolate + L-Methionine (R00946, EC 2.1.1.13). Catalysed by 5-methyltetrahydrofolate--homocysteine methyltransferase: SACTE_1087.
Tetrahydrofolate <=> 5,10-Methylenetetrahydrofolate. [Protein]-S8-aminomethyldihydrolipoyllysine + Tetrahydrofolate <=> Dihydrolipoylprotein + 5,10-Methylenetetrahydrofolate + Ammonia (R04125, EC 2.1.2.10). Catalysed by glycine cleavage system T protein (aminomethyltransferase): SACTE_4671.
5,10-Methylenetetrahydrofolate <=> Tetrahydrofolate. 5,10-Methylenetetrahydrofolate + dUMP + NADPH + H+ <=> Tetrahydrofolate + dTMP + NADP+ (R06613, EC 2.1.1.148). Catalysed by thymidylate synthase (FAD): SACTE_4914.
5,10-Methylenetetrahydrofolate => 5-Methyltetrahydrofolate. 5-Methyltetrahydrofolate + NAD+ <=> 5,10-Methylenetetrahydrofolate + NADH + H+ (R07168, EC 1.5.1.54). Catalysed by methylenetetrahydrofolate reductase (NADH): SACTE_1535, SACTE_6326.
5,10-Methenyltetrahydrofolate => Folinic acid. Folinic acid <=> 5,10-Methenyltetrahydrofolate + H2O (R02300, EC 2.1.2.10). Catalysed by glycine cleavage system T protein (aminomethyltransferase): SACTE_4671.
Folinic acid => 5,10-Methenyltetrahydrofolate. ATP + Folinic acid + H+ <=> ADP + Orthophosphate + 5,10-Methenyltetrahydrofolate (R02301, EC 6.3.3.2). Catalysed by 5-formyltetrahydrofolate cyclo-ligase: SACTE_2644.
5,10-Methenyltetrahydrofolate => Tetrahydrofolate. 5'-Phosphoribosylglycinamide + 5,10-Methenyltetrahydrofolate + H2O <=> 5'-Phosphoribosyl-N-formylglycinamide + Tetrahydrofolate (R04326, EC 2.1.2.2). Catalysed by phosphoribosylglycinamide formyltransferase 1: SACTE_4077.
10-Formyltetrahydrofolate => Tetrahydrofolate. 10-Formyltetrahydrofolate + H2O <=> Formate + Tetrahydrofolate (R00944, EC 3.5.1.10). Catalysed by formyltetrahydrofolate deformylase: SACTE_3842.
10-Formyltetrahydrofolate <=> Tetrahydrofolate. 10-Formyltetrahydrofolate + 5'-Phosphoribosylglycinamide <=> Tetrahydrofolate + 5'-Phosphoribosyl-N-formylglycinamide (R04325, EC 2.1.2.2). Catalysed by phosphoribosylglycinamide formyltransferase 1: SACTE_4077.
10-Formyltetrahydrofolate <=> Tetrahydrofolate. 10-Formyltetrahydrofolate + 1-(5'-Phosphoribosyl)-5-amino-4-imidazolecarboxamide <=> Tetrahydrofolate + 1-(5'-Phosphoribosyl)-5-formamido-4-imidazolecarboxamide (R04560, EC 2.1.2.3). Catalysed by phosphoribosylaminoimidazolecarboxamide formyltransferase / IMP cyclohydrolase: SACTE_4078.
L-Homocysteine => L-Methionine. S-Methyl-L-methionine + L-Homocysteine <=> 2 L-Methionine (R11063, EC 2.1.1.10). Catalysed by homocysteine S-methyltransferase: SACTE_5110.

Other genes on the map
SACTE_0800: glycine dehydrogenase [K00281; EC 1.4.4.2]
SACTE_1604: dihydrolipoamide dehydrogenase [K00382; EC 1.8.1.4]
SACTE_4670: glycine cleavage system H protein [K02437]

Modules complete in this genome
Cysteine biosynthesis, homocysteine + serine => cysteine (M00338)
Glycine cleavage system (M00621)
